Styrene degradation in an organism or community that the file does not name
Subsystem of 1496.3066.PATRIC.KEGGprot.bhi (csbl/cdifficile_diet_interactions), a genome-scale metabolic model of an organism or community that the file does not name. It holds 3 reactions and 6 genes.
The model file names no subsystems; reactions are grouped by the subsystem or pathway that their identifiers have in BiGG, VMH, KEGG or MetaCyc, so a group may be only a fragment of its pathway.
The model names genes by KEGG entries, such as fbt:D770_25305. These are probably homologs, not this organism's own genes.

1. Acrylamidase, EC 3.5.1.4
   Acrylamide + H2O -> Acrylate + NH3  (cytosol)
   Genes: fbt:D770_25305 or lagg:B0E33_10030 or vei:Veis_0353

2. NIT2 (NITRILASE 2), EC 3.5.5.1
   NH3 + PACT -> Benzyl cyanide + 2 H2O + H+  (cytosol)
   Genes: lrs:PX52LOC_04805 or cdf:CD630_28420

3. 2-Hydroxy-6-oxoocta-2,4,7-trienoate formylhydrolase, EC 3.7.1.9
   2-Hydroxy-6-oxoocta-2,4,7-trienoate + H2O -> Oxopent-4-enoate + H+ + Acrylate  (cytosol)
   Genes: pnp:IJ22_48610

Genes: fbt:D770_25305, lagg:B0E33_10030, vei:Veis_0353, lrs:PX52LOC_04805, cdf:CD630_28420, pnp:IJ22_48610